Amino sugar and nucleotide sugar metabolism in Gardnerella vaginalis
Subsystem of 2702.526 (emmamglass/bacterialvaginosis_interactions), a genome-scale metabolic model of Gardnerella vaginalis. It holds 8 reactions and 7 genes.
The model file names no subsystems; reactions are grouped by the subsystem or pathway that their identifiers have in BiGG, VMH, KEGG or MetaCyc, so a group may be only a fragment of its pathway.
Identifiers like gva:HMPREF0424_1148 are KEGG genes, often of other species, which seem to stand in for this genome's matching genes.

- D-Glucosamine phosphate <=> D-Glucosamine1-phosphate in the cytosol. Phosphoglucosamine Mutase (EC 5.4.2.10), encoded by gva:HMPREF0424_1148.
- Acetyl-CoA + D-Glucosamine1-phosphate => CoA + H+ + N-Acetyl-D-glucosamine1-phosphate in the cytosol. Glucosamine-1-Phosphate N-Acetyltransferase (EC 2.3.1.157), encoded by gva:HMPREF0424_1013.
- UTP + N-Acetyl-D-glucosamine1-phosphate <=> UDP-N-acetylglucosamine + PPi in the cytosol. Udp-N-Acetylglucosamine Diphosphorylase (EC 2.7.7.23), encoded by gva:HMPREF0424_1013.
- UDP-N-acetylglucosamine + Phosphoenolpyruvate => UDP-N-acetylglucosamine enolpyruvate + Phosphate in the cytosol. Phosphoenolpyruvate:Udp-N-Acetyl-D-Glucosamine 1-Carboxyvinyl-Transferase (EC 2.5.1.7), encoded by gva:HMPREF0424_0206.
- NADP + UDP-MurNAc <=> NADPH + H+ + UDP-N-acetylglucosamine enolpyruvate in the cytosol. UDP-N-acetylmuramate:NADP+ oxidoreductase (EC 1.1.1.158, 1.3.1.98), encoded by gva:HMPREF0424_0240.
- UDP-MurNAc + NAD <=> NADH + H+ + UDP-N-acetylglucosamine enolpyruvate in the cytosol. UDP-N-acetylmuramate:NADP+ oxidoreductase (EC 1.1.1.158, 1.3.1.98), encoded by gva:HMPREF0424_0240.
- Acetyl-CoA + D-Glucosamine phosphate => N-Acetyl-D-glucosamine 6-phosphate + CoA + H+ in the cytosol. Glucosamine-Phosphate N-Acetyltransferase (EC 2.3.1.4), encoded by taa:NMY3_00921.
- Chitobiose + H2O <=> 2 N-Acetyl-beta-D-glucosamine in the cytosol. chitobiose N-acetylglucosaminohydrolase (EC 3.2.1.52), encoded by vig:BKP57_05100 or rim:ROI_35740.